Glutamate metabolism in Enterococcus faecium 505
Subsystem of AGORA2 Enterococcus faecium 505, a genome-scale metabolic model of Enterococcus faecium 505, version 2.01. It holds 7 reactions and 9 genes.

1. D-Glutamate hydro-lyase (cyclizing)
   D-Glutamate <=> 5-Oxo-D-proline + H2O  (cytosol)
   Genes: HMPREF1348_RS05935 or WP_002372868.1

2. glutamate racemase, EC 5.1.1.3
   D-Glutamate <=> L-glutamate  (cytosol)
   Genes: 1134806.3.128.peg

3. L-Alanine Transaminase, EC 2.6.1.2
   2-Oxoglutarate + L-alanine <=> L-glutamate + Pyruvate  (cytosol)
   Genes: 1134806.3.1880.peg

4. ATP:L-glutamate 1-phosphotransferase
   ATP + L-glutamate + H+ <=> ADP + L-Glutamyl 1-phosphate  (cytosol)
   Genes: WP_002400565.1 or HMPREF1348_RS10860

5. Glutamine Synthetase, EC 6.3.1.2
   ATP + L-glutamate + Ammonium => ADP + L-glutamine + H+ + phosphate  (cytosol)
   Genes: 1134806.3.525_18.peg

6. glutaminase, EC 1.4.1.13, 1.4.7.1, 3.5.1.2, 3.5.1.38, 4.3.3.6, 6.3.4.2, 6.3.5.2, 6.3.5.4, 6.3.5.5
   L-glutamine + H2O => L-glutamate + Ammonium  (cytosol)
   Genes: 1134806.3.2089.peg

7. glutamate dehydrogenase (NADP), EC 1.4.1.4
   L-glutamate + H2O + NADP+ <=> 2-Oxoglutarate + H+ + NADPH + Ammonium  (cytosol)
   Genes: 1134806.3.709_8.peg

Genes: 1134806.3.1880.peg, WP_002400565.1, HMPREF1348_RS10860, 1134806.3.525_18.peg, 1134806.3.709_8.peg, HMPREF1348_RS05935, WP_002372868.1, 1134806.3.2089.peg, 1134806.3.128.peg